One subsystem of Path2Models BMID000000141607, a genome-scale metabolic model of Helicobacter pylori (strain Shi470): 7 reactions and 4 genes.
The model assigns no subsystems; reactions are grouped by the KEGG pathway of their KEGG reaction, so a group may be only a fragment of its pathway. Arrows are two-way because the pipeline did not curate directions.

1. L-Phenylalanine:2-oxoglutarate aminotransferase, EC 2.6.1.1, 2.6.1.24, 2.6.1.42, 2.6.1.5, 2.6.1.57, 2.6.1.58, 2.6.1.60, 2.6.1.7, 2.6.1.9
   2-oxoglutarate + L-phenylalanine ⇌ keto-phenylpyruvate + L-glutamate  (intracellular)
   Genes: HPSH_03500 or MetaCyc_GHHZ_696_MONOMER
   KEGG R00694

2. D-phenylalanine:acceptor oxidoreductase (deaminating), EC 1.4.99.1
   H2O + D-phenylalanine zwitterion + an oxidized electron acceptor ⇌ NH4(+) + keto-phenylpyruvate + AH2  (intracellular)
   Genes: HPSH_04965
   KEGG R01374

3. 2-phenylacetamide amidohydrolase, EC 3.5.1.4
   H(+) + H2O + 2-phenylacetamide ⇌ H(+) + NH4(+) + phenylacetate  (intracellular)
   Genes: HPSH_01525
   KEGG R02540

4. L-phenylalanine:NAD+ oxidoreductase (deaminating), EC 1.4.1.20, 1.4.1.9
   H2O + NAD(+) + L-phenylalanine ⇌ H(+) + NADH(2-) + NH4(+) + keto-phenylpyruvate  (intracellular)
   Genes: HPSH_03500
   KEGG R00688

5. acetaldehyde:NAD+ oxidoreductase (CoA-acetylating), EC 1.2.1.10
   H(+) + NADH(2-) + acetyl-CoA(4-) ⇌ CoA + acetaldehyde + NAD(+)  (intracellular)
   KEGG R00228

6. L-Phenylalanine:oxygen oxidoreductase (deaminating), EC 1.4.3.2
   H2O + dioxygen + L-phenylalanine ⇌ NH4(+) + keto-phenylpyruvate + hydrogen peroxide  (intracellular)
   Genes: HPSH_03500
   KEGG R00689

7. L-phenylalanine:pyruvate aminotransferase, EC 2.6.1.58
   pyruvate + L-phenylalanine ⇌ keto-phenylpyruvate + L-alanine zwitterion  (intracellular)
   Genes: HPSH_03500
   KEGG R00692

Genes: HPSH_03500, MetaCyc_GHHZ_696_MONOMER, HPSH_04965, HPSH_01525

Subsystem: Phenylalanine metabolism